A KEGG organism pathway
Organism: Sporanaerobacter sp. UW_FK_SPOR1_1 (Prokaryotes > Bacteria > other Bacillota > Sporanaerobacter)
Projected from a reference pathway through KEGG orthologs, so not all of it need apply to this organism.
Only part of this genome's gene assignments is listed here.

[Reaction sequence 1 (genes listed for only part of it)]
(1) alpha-D-Glucose => alpha-D-Glucose 6-phosphate. Reaction R01786 or R02189 or R09085.
(2) alpha-D-Glucose 6-phosphate <=> D-Fructose 6-phosphate. Reaction R13199.
(3) D-Fructose 6-phosphate => D-Fructose 1,6-bisphosphate. ATP + D-Fructose 6-phosphate <=> ADP + D-Fructose 1,6-bisphosphate (R00756, EC 2.7.1.11). Catalysed by 6-phosphofructokinase 1: pfkA (ACFWUA_01570).
(4) D-Fructose 1,6-bisphosphate <=> Glycerone phosphate + D-Glyceraldehyde 3-phosphate. Reaction R01068.
(5) Glycerone phosphate <=> D-Glyceraldehyde 3-phosphate. D-Glyceraldehyde 3-phosphate <=> Glycerone phosphate (R01015, EC 5.3.1.1). Catalysed by triosephosphate isomerase (TIM): tpiA (ACFWUA_08125).
(6) D-Glyceraldehyde 3-phosphate <=> 3-Phospho-D-glyceroyl phosphate. D-Glyceraldehyde 3-phosphate + Orthophosphate + NAD+ <=> 3-Phospho-D-glyceroyl phosphate + NADH + H+ (R01061, EC 1.2.1.59). Catalysed by glyceraldehyde-3-phosphate dehydrogenase (NAD(P)+) (phosphorylating): gap (ACFWUA_08115). Alternatively: D-Glyceraldehyde 3-phosphate + Orthophosphate + NADP+ <=> 3-Phospho-D-glyceroyl phosphate + NADPH + H+ (R01063, EC 1.2.1.59). Catalysed by glyceraldehyde-3-phosphate dehydrogenase (NAD(P)+) (phosphorylating): gap.
(7) 3-Phospho-D-glyceroyl phosphate <=> 3-Phospho-D-glycerate. Reaction R01512.
(8) 3-Phospho-D-glycerate <=> 2-Phospho-D-glycerate. 2-Phospho-D-glycerate <=> 3-Phospho-D-glycerate (R01518, EC 5.4.2.12). Catalysed by 2,3-bisphosphoglycerate-independent phosphoglycerate mutase: gpmI (ACFWUA_08130).
(9) 2-Phospho-D-glycerate <=> Phosphoenolpyruvate. 2-Phospho-D-glycerate <=> Phosphoenolpyruvate + H2O (R00658, EC 4.2.1.11). Catalysed by enolase 1/2/3: eno (ACFWUA_08135).
(10) Phosphoenolpyruvate => Pyruvate. ATP + Pyruvate <=> ADP + Phosphoenolpyruvate (R00200, EC 2.7.1.40). Catalysed by pyruvate kinase: pyk (ACFWUA_01565).

[Reaction sequence 2 (genes listed for only part of it)]
(1) D-Fructose 6-phosphate + D-Glyceraldehyde 3-phosphate <=> D-Erythrose 4-phosphate + D-Xylulose 5-phosphate. Reaction R01067.
(2) D-Erythrose 4-phosphate + D-Fructose 6-phosphate <=> Sedoheptulose 7-phosphate + D-Glyceraldehyde 3-phosphate. Sedoheptulose 7-phosphate + D-Glyceraldehyde 3-phosphate <=> D-Erythrose 4-phosphate + D-Fructose 6-phosphate (R08575, EC 2.2.1.2). Catalysed by transaldolase: fsa (ACFWUA_03300).
(3) Sedoheptulose 7-phosphate + D-Glyceraldehyde 3-phosphate <=> D-Ribose 5-phosphate + D-Xylulose 5-phosphate. Reaction R01641.
(4) D-Xylulose 5-phosphate <=> D-Ribulose 5-phosphate. D-Ribulose 5-phosphate <=> D-Xylulose 5-phosphate (R01529, EC 5.1.3.1). Catalysed by ribulose-phosphate 3-epimerase: rpe (ACFWUA_11065).
(5) D-Ribulose 5-phosphate <=> D-Ribose 5-phosphate. D-Ribose 5-phosphate <=> D-Ribulose 5-phosphate (R01056, EC 5.3.1.6). Catalysed by ribose 5-phosphate isomerase B: rpiB (ACFWUA_03240).

[Reaction sequence 3]
(1) L-Serine => O-Acetyl-L-serine. L-Serine + Acetyl-CoA <=> O-Acetyl-L-serine + CoA (R00586, EC 2.3.1.30). Catalysed by serine O-acetyltransferase: cysE (ACFWUA_06850).
(2) O-Acetyl-L-serine + Hydrogen sulfide => L-Cysteine. O-Acetyl-L-serine + Hydrogen sulfide <=> L-Cysteine + Acetate (R00897, EC 2.5.1.47). Catalysed by cysteine synthase: cysK (ACFWUA_09560).

[Further reactions]
(R)-Methylmalonyl-CoA <=> Succinyl-CoA (R00833, EC 5.4.99.2). Catalysed by methylmalonyl-CoA mutase, C-terminal domain: ACFWUA_06525.
Acetyl-CoA <=> Pyruvate. 2 Reduced ferredoxin + Acetyl-CoA + CO2 + 2 H+ <=> 2 Oxidized ferredoxin + Pyruvate + CoA (R01196, EC 1.2.7.1). Catalysed by pyruvate-ferredoxin/flavodoxin oxidoreductase: nifJ (ACFWUA_00515), nifJ (ACFWUA_01660).
Succinate <=> Succinyl-CoA. ATP + Succinate + CoA <=> ADP + Orthophosphate + Succinyl-CoA (R00405, EC 6.2.1.5). Catalysed by succinyl-CoA synthetase alpha subunit: sucD (ACFWUA_02365); succinyl-CoA synthetase beta subunit: sucC (ACFWUA_02370).
D-Fructose 1,6-bisphosphate => D-Fructose 6-phosphate. D-Fructose 1,6-bisphosphate + H2O <=> D-Fructose 6-phosphate + Orthophosphate (R00762, EC 3.1.3.11). Catalysed by fructose-1,6-bisphosphatase II: glpX (ACFWUA_03295).
Acetyl-CoA <=> Pyruvate. Pyruvate + CoA + Oxidized flavodoxin <=> Acetyl-CoA + CO2 + Reduced flavodoxin (R10866, EC 1.2.8.1). Catalysed by pyruvate-ferredoxin/flavodoxin oxidoreductase: nifJ.
Glycine => Ammonia. Glycine + Tetrahydrofolate + NAD+ <=> 5,10-Methylenetetrahydrofolate + Ammonia + CO2 + NADH + H+ (R01221, EC 1.4.1.27). Catalysed by glycine cleavage system P protein (glycine dehydrogenase) subunit 1: gcvPA (ACFWUA_07180); glycine cleavage system T protein (aminomethyltransferase): gcvT (ACFWUA_07170); glycine cleavage system H protein: gcvH (ACFWUA_07175).
10-Formyltetrahydrofolate => 5,10-Methenyltetrahydrofolate. 5,10-Methenyltetrahydrofolate + H2O <=> 10-Formyltetrahydrofolate + H+ (R01655, EC 3.5.4.9). Catalysed by methylenetetrahydrofolate dehydrogenase (NADP+) / methenyltetrahydrofolate cyclohydrolase: folD (ACFWUA_09470).
5,10-Methenyltetrahydrofolate => 5,10-Methylenetetrahydrofolate. 5,10-Methylenetetrahydrofolate + NADP+ <=> 5,10-Methenyltetrahydrofolate + NADPH (R01220, EC 1.5.1.5). Catalysed by methylenetetrahydrofolate dehydrogenase (NADP+) / methenyltetrahydrofolate cyclohydrolase: folD.
Glycine + Lipoylprotein <=> [Protein]-S8-aminomethyldihydrolipoyllysine + CO2 (R03425, EC 1.4.4.2). Catalysed by glycine cleavage system P protein (glycine dehydrogenase) subunit 1: gcvPA.
[Protein]-S8-aminomethyldihydrolipoyllysine + Tetrahydrofolate <=> Dihydrolipoylprotein + 5,10-Methylenetetrahydrofolate + Ammonia (R04125, EC 2.1.2.10). Catalysed by glycine cleavage system T protein (aminomethyltransferase): gcvT.

The pathway described above: Carbon metabolism - Sporanaerobacter sp. UW_FK_SPOR1_1
KEGG pathway spok01200
Class: Pathway map

[Modules complete in this genome]
Cysteine biosynthesis, serine => cysteine (M00021)
Glycolysis, core module involving three-carbon compounds (M00002)
Glycolysis (Embden-Meyerhof pathway), glucose => pyruvate (M00001)
Pentose phosphate pathway, non-oxidative phase, fructose-6P => ribose-5P (M00007)
Pyruvate oxidation, pyruvate => acetyl-CoA (M00307)
